One subsystem of Path2Models BMID000000141024, a genome-scale metabolic model of Streptococcus pneumoniae (strain Taiwan19F-14): 3 reactions and 8 genes.
The model assigns no subsystems; reactions are grouped by the KEGG pathway of their KEGG reaction, so a group may be only a fragment of its pathway. Arrows are two-way because the pipeline did not curate directions.

1. D-alanine:D-alanine ligase (ADP-forming), EC 6.3.2.4
   H(+) + D-alanyl-D-alanine + ADP + phosphate ⇌ 2 D-alanine zwitterion + ATP  (intracellular)
   Genes: SPT_1610 or MetaCyc_GI07_1571_MONOMER
   KEGG R01150

2. alanine racemase, EC 5.1.1.1
   D-alanine zwitterion ⇌ L-alanine zwitterion  (intracellular)
   Genes: SPT_1636 or MetaCyc_GI07_1596_MONOMER
   KEGG R00401

3. D-Alanine:poly(ribitol phosphate) ligase (AMP-forming), EC 6.1.1.13
   H(+) + diphosphate(3-) + AMP + O-D-alanyl-poly(ribitol phosphate) ⇌ D-alanine zwitterion + poly(ribitol phosphate) + ATP  (intracellular)
   Genes: SPT_2189 or SPT_2191 or MetaCyc_GI07_2133_MONOMER or MetaCyc_GI07_2135_MONOMER
   KEGG R02718

Genes: SPT_1610, MetaCyc_GI07_1571_MONOMER, SPT_1636, MetaCyc_GI07_1596_MONOMER, SPT_2189, SPT_2191, MetaCyc_GI07_2133_MONOMER, MetaCyc_GI07_2135_MONOMER

Subsystem: D-Alanine metabolism